MetaCyc:jasmonic acid biosynthesis in an organism or community that the file does not name
Subsystem of Model Exported from COBRA Toolbox (emilpaulitz/PCM), a genome-scale metabolic model of an organism or community that the file does not name. It holds 3 reactions and 4 genes.

1. Allene oxide synthase, EC 4.2.1.92
   [FA0200] FA 18:3;O2 [(9Z,11E,15Z)-(13S)-Hydroperoxyoctadeca-9,11,15-trienoate] [chloroplastMembrane] -> H2O, water [chloroplast] + [FA0200] FA 18:4;O [(9Z)-(13S)-12,13-Epoxyoctadeca-9,11,15-trienoate] [chloroplastMembrane]
   Genes: LOC104448700

2. Allene oxide cyclase, EC 5.3.99.6
   [FA0200] FA 18:4;O [(9Z)-(13S)-12,13-Epoxyoctadeca-9,11,15-trienoate] -> [FA0201] FA 18:4;O [(15Z)-12-Oxophyto-10,15-dienoate]  (chloroplastMembrane)
   Genes: LOC104433300

3. (9S,13S)-10,11-dihydro-12-oxo-15-phytoenoate:NADP+ 4-oxidoreductasee, EC 1.3.1.42
   NADP+ + (9S,13S,15Z)-12-Oxo-10,11-dihydrophyto-15-enoate <-> NADPH + H+, proton + (9S,13S,15Z)-12-Oxophyto-10,15-dienoate  (chloroplast)
   Genes: LOC104420015 or LOC104449805

Genes: LOC104448700, LOC104433300, LOC104420015, LOC104449805